Glutamate metabolism in an organism or community that the file does not name
Subsystem of ReconX (opencobra/cobratoolbox), a genome-scale metabolic model of an organism or community that the file does not name. It holds 12 reactions and 22 genes.

- 2-oxoglutarate(2-) + L-alanine <-> pyruvate + L-glutamate(1-) in the cytosol. L-alanine transaminase (EC 2.6.1.2), encoded by '(2875.1) or (84706.1)'. PMID 11863375.
- ammonium + ATP(4-) + L-glutamate(1-) -> ADP + proton + hydrogenphosphate + L-glutamine in the cytosol. Glutamine synthetase (EC 6.3.1.2), encoded by '(2752.1) or (51557.1)'. PMID 2888076.
- proton + L-glutamate(1-) -> carbon dioxide + gamma-aminobutyric acid in the cytosol. Glutamate Decarboxylase (EC 4.1.1.15), encoded by '(2571.1) or (2572.1) or (2571.2)'. PMID 1924293, 8088791. JLR- added h to balance
- 2 ATP(4-) + hydrogencarbonate + ammonium -> 2 proton + 2 ADP + hydrogenphosphate + Carbamoyl phosphate in the mitochondrion. Carbamoyl-phosphate synthase (ammonia) (mitochondria (EC 6.3.4.16), encoded by '(1373.1) or (1373.2)'. PMID 10347186, 12853138.
- water + L-glutamine -> L-glutamate(1-) + ammonium in the mitochondrion. Glutaminase (mitochondrial) (EC 3.5.1.2), encoded by '(2744.1) or (27165.2) or (27165.1)'. PMID 10719215, 12579526.
- 2-oxoglutarate(2-) + gamma-aminobutyric acid <-> L-glutamate(1-) + Succinic semialdehyde in the mitochondrion. 4-aminobutyrate transaminase, reversible (mitochondrial) (EC 2.6.19.4), encoded by '(18.1) or (18.2)'. PMID 10407778, 7721088.
- water + Nicotinamide adenine dinucleotide + L-glutamate(1-) <-> proton + 2-oxoglutarate(2-) + Nicotinamide adenine dinucleotide - reduced + ammonium in the mitochondrion. GLUDxm (EC 1.4.1.3), encoded by '(2747.1) or (2746.1)'. PMID 12324473, 3368458.
- water + Nicotinamide adenine dinucleotide phosphate + L-glutamate(1-) <-> proton + Nicotinamide adenine dinucleotide phosphate - reduced + 2-oxoglutarate(2-) + ammonium in the mitochondrion. Glutamate dehydrogenase (NADP), mitochondrial (EC 1.4.1.4), encoded by '(2747.1) or (2746.1)'. PMID 12324473, 3368458.
- water + Nicotinamide adenine dinucleotide + Succinic semialdehyde -> 2 proton + Nicotinamide adenine dinucleotide - reduced + succinate(2-) in the mitochondrion. Succinate-semialdehyde:NAD+ oxidoreductase, mitochondria (EC 1.2.1.24), encoded by '(7915.1) or (7915.2)'. PMID 7814412, 9683595.
- proton + Nicotinamide adenine dinucleotide phosphate - reduced + Oxidized glutathione -> Nicotinamide adenine dinucleotide phosphate + 2 Reduced glutathione in the cytosol. GTHO (EC 1.8.1.7), encoded by '2936.1'. PMID 10708558. NCD, TV This EC (1.6.4.2) is obsolete.  The new EC is 1.8.1.7. http://www.genome.ad.jp/dbget-bin/www_bget?ec:1.6.4.2
- proton + Nicotinamide adenine dinucleotide phosphate - reduced + Oxidized glutathione -> Nicotinamide adenine dinucleotide phosphate + 2 Reduced glutathione in the mitochondrion. Glutathione oxidoreductase (EC 1.8.1.7), encoded by '2936.1'. PMID 10708558, 15149466. NCD, TV This EC (1.6.4.2) is obsolete.  The new EC is 1.8.1.7. http://www.genome.ad.jp/dbget-bin/www_bget?ec:1.6.4.2
- 2 water + Nicotinamide adenine dinucleotide + 1-pyrroline-5-carboxylate -> proton + Nicotinamide adenine dinucleotide - reduced + L-glutamate(1-) in the mitochondrion. 1 pyrroline 5 carboxylate dehydrogenase  mitochondrial (EC 1.5.1.12), encoded by '(8659.1) or (8659.2)'. PMID 8621661, 9700195.

Genes: ', 18.1, 18.2, 2875.1, 84706.1, 1373.1, 1373.2, 2752.1, 51557.1, 2571.1, 2572.1, 2571.2, 2747.1, 2746.1, 2744.1, 27165.2, 27165.1, '2936.1', 8659.1, 8659.2, 7915.1, 7915.2